Histidine metabolism in an organism or community that the file does not name
Subsystem of GCF_019131515.1 (pascalaldo/bigg_models_data), a genome-scale metabolic model of an organism or community that the file does not name. It holds 10 reactions and 13 genes.
The model file names no subsystems; reactions are grouped by the subsystem or pathway that their identifiers have in BiGG, VMH, KEGG or MetaCyc, so a group may be only a fragment of its pathway.

1. Phosphoribosylpyrophosphate synthetase (PRPPS), EC 2.7.6.1
   ATP + Alpha-D-Ribose 5-phosphate <-> AMP + H+ + 5-Phospho-alpha-D-ribose 1-diphosphate  (cytosol)
   Genes: CLOINNGCF_019131515_03765

2. ATP phosphoribosyltransferase (ATPPRT), EC 2.4.2.17
   ATP + 5-Phospho-alpha-D-ribose 1-diphosphate -> Diphosphate + 1-(5-Phosphoribosyl)-ATP  (cytosol)
   Genes: CLOINNGCF_019131515_01665

3. Phosphoribosyl-ATP pyrophosphatase (PRATPP), EC 3.6.1.31
   H2O + 1-(5-Phosphoribosyl)-ATP -> H+ + Diphosphate + 1-(5-Phosphoribosyl)-AMP  (cytosol)
   Genes: CLOINNGCF_019131515_01625

4. Phosphoribosyl-AMP cyclohydrolase (PRAMPC), EC 3.5.4.19
   H2O + 1-(5-Phosphoribosyl)-AMP -> 1-(5-Phosphoribosyl)-5-[(5-phosphoribosylamino)methylideneamino]imidazole-4-carboxamide  (cytosol)
   Genes: CLOINNGCF_019131515_01625 or CLOINNGCF_019131515_01630

5. 1-(5-phosphoribosyl)-5-[(5-phosphoribosylamino)methylideneamino)imidazole-4-carboxamide isomerase (PRMICI), EC 5.3.1.16
   1-(5-Phosphoribosyl)-5-[(5-phosphoribosylamino)methylideneamino]imidazole-4-carboxamide <-> 5-[(5-phospho-1-deoxyribulos-1-ylamino)methylideneamino]-1-(5-phosphoribosyl)imidazole-4-carboxamide  (cytosol)
   Genes: CLOINNGCF_019131515_01640

6. Imidazole-glycerol-3-phosphate synthase (IG3PS), EC 2.4.2.-, 4.1.3.-
   L-Glutamine + 5-[(5-phospho-1-deoxyribulos-1-ylamino)methylideneamino]-1-(5-phosphoribosyl)imidazole-4-carboxamide -> 5-Amino-1-(5-Phospho-D-ribosyl)imidazole-4-carboxamide + D-erythro-1-(Imidazol-4-yl)glycerol 3-phosphate + L-Glutamate + H+  (cytosol)
   Genes: CLOINNGCF_019131515_01635 or CLOINNGCF_019131515_01645 or (CLOINNGCF_019131515_01635 and CLOINNGCF_019131515_01645)

7. Imidazoleglycerol-phosphate dehydratase (IGPDH), EC 4.2.1.19
   D-erythro-1-(Imidazol-4-yl)glycerol 3-phosphate -> H2O + 3-(Imidazol-4-yl)-2-oxopropyl phosphate  (cytosol)
   Genes: CLOINNGCF_019131515_01650

8. Histidinol-phosphate transaminase (HSTPT), EC 2.6.1.9
   L-Glutamate + 3-(Imidazol-4-yl)-2-oxopropyl phosphate -> 2-Oxoglutarate + L-Histidinol phosphate  (cytosol)
   Genes: CLOINNGCF_019131515_01655

9. Histidinol-phosphatase (HISTP), EC 3.1.3.15
   H2O + L-Histidinol phosphate -> L-Histidinol + Phosphate  (cytosol)
   Genes: CLOINNGCF_019131515_00560 or CLOINNGCF_019131515_01650 or CLOINNGCF_019131515_05380 or CLOINNGCF_019131515_16510

10. Histidinol dehydrogenase (HISTD), EC 1.1.1.23
   H2O + L-Histidinol + 2 Nicotinamide adenine dinucleotide -> 3 H+ + L-Histidine + 2 Nicotinamide adenine dinucleotide - reduced  (cytosol)
   Genes: CLOINNGCF_019131515_01660